# Degradation of aromatic compounds - Tenebrio molitor (yellow mealworm)
KEGG pathway tmol01220
Organism: Tenebrio molitor (yellow mealworm) (Eukaryotes > Animals > Insects > Coleoptera)
Genes are placed on KEGG's reference pathway by orthology. The organism may not use every step.
Only part of this genome's gene assignments is listed here.
Class: Pathway map

Microorganisms are known to be capable of degrading diverse chemical substances including man-made chemicals in the environment that are mostly aromatic compounds. This diagram illustrates combination patterns of reaction modules for biodegradation of aromatic compounds, consisting of three main types of ring dihydroxylation modules, followed by meta- or ortho-cleavage modules, together with an optional preprocessing module for converting methyl group to carboxyl group on the aromatic ring.

Reactions
* 6-Hydroxyhexanoic acid => Adipate semialdehyde. 6-Hydroxyhexanoic acid + NADP+ <=> Adipate semialdehyde + NADPH + H+ (R05231, EC 1.1.1.2). Catalysed by alcohol dehydrogenase (NADP+): 138122838.
* 1-Hydroxymethylnaphthalene => 1-Naphthaldehyde. 1-Hydroxymethylnaphthalene + NAD+ <=> 1-Naphthaldehyde + NADH + H+ (R06917, EC 1.1.1.1). Catalysed by S-(hydroxymethyl)glutathione dehydrogenase / alcohol dehydrogenase: Fdh (138134682).
* (2-Naphthyl)methanol => 2-Naphthaldehyde. (2-Naphthyl)methanol + NAD+ <=> 2-Naphthaldehyde + NADH + H+ (R06927, EC 1.1.1.1). Catalysed by S-(hydroxymethyl)glutathione dehydrogenase / alcohol dehydrogenase: Fdh.
